Cell wall biosynthesis in Psychrobacter cryohalolentis
Subsystem of Psychrobacter_cryohalolentis_S24_bc20_testmultiplegenomes (TheMEMOLab/SalmonMicrobialGenomeAtlas_SMGA), a genome-scale metabolic model of Psychrobacter cryohalolentis. It holds 32 reactions and 23 genes.

1. N-Acetyl-D-glucosamine(anhydrous)N-Acetylmuramyl-tripeptide amidase (AGM3PA)
   N-Acetyl-D-glucosamine(anhydrous)N-Acetylmuramyl-tripeptide + Water -> L-alanine-D-glutamate-meso-2,6-diaminoheptanedioate + N-Acetyl-D-glucosamine(anhydrous)N-Acetylmuramic acid  (cytosol)
   Genes: Psychrobacter_cryohalolentis_S24_bc20__testmultiplegenomes.RAST.CDS.2213 or Psychrobacter_cryohalolentis_S24_bc20__testmultiplegenomes.RAST.CDS.237

2. apolipoprotein N-acyltransferase (phosphatidylethanolamine, periplasm) (ALPATE160)
   applipoprotein + phosphatidylethanolamine (dihexadecanoyl, n-C16:0) <-> 2-Acyl-sn-glycero-3-phosphoethanolamine (n-C16:0) + proton + Lipoprotein  (cytosol)
   Genes: Psychrobacter_cryohalolentis_S24_bc20__testmultiplegenomes.RAST.CDS.2689 or Psychrobacter_cryohalolentis_S24_bc20__testmultiplegenomes.RAST.CDS.2466

3. apolipoprotein N-acyltransferase (phosphatidylglycerol, periplasm) (ALPATG160)
   applipoprotein + Phosphatidylglycerol (dihexadecanoyl, n-C16:0) <-> 2-Acyl-sn-glycero-3-phosphoglycerol (n-C16:0) + proton + Lipoprotein  (cytosol)
   Genes: Psychrobacter_cryohalolentis_S24_bc20__testmultiplegenomes.RAST.CDS.2689 or Psychrobacter_cryohalolentis_S24_bc20__testmultiplegenomes.RAST.CDS.2466

4. anhydrous-N-Acetylmuramyl-tripeptide amidase (AM3PA)
   1,6-anhydrous-N-Acetylmuramyl-tripeptide + Water -> L-alanine-D-glutamate-meso-2,6-diaminoheptanedioate + 1,6-anhydrous-N-Acetylmuramate  (cytosol)
   Genes: Psychrobacter_cryohalolentis_S24_bc20__testmultiplegenomes.RAST.CDS.2213 or Psychrobacter_cryohalolentis_S24_bc20__testmultiplegenomes.RAST.CDS.237

5. 1,6-anhydrous-N-Acetylmuramate kinase (ANHMK)
   1,6-anhydrous-N-Acetylmuramate + ATP + Water -> N-acetylmuramate 6-phosphate + ADP + proton  (cytosol)
   Genes: Psychrobacter_cryohalolentis_S24_bc20__testmultiplegenomes.RAST.CDS.2458

6. anhydrous-N-Acetylmuramyl-tetrapeptide amidase (AM4PA)
   1,6-anhydrous-N-Acetylmuramyl-tetrapeptide + Water -> L-alanine-D-glutamate-meso-2,6-diaminoheptanedioate-D-alanine + 1,6-anhydrous-N-Acetylmuramate  (cytosol)
   Genes: Psychrobacter_cryohalolentis_S24_bc20__testmultiplegenomes.RAST.CDS.2213 or Psychrobacter_cryohalolentis_S24_bc20__testmultiplegenomes.RAST.CDS.237

7. UDP-N-acetylmuramate:L-alanyl-gamma-D-glutamyl-meso-diaminopimelate-D-alanine ligase (UM4PL)
   L-alanine-D-glutamate-meso-2,6-diaminoheptanedioate-D-alanine + ATP + UDP-N-acetylmuramate -> ADP + proton + hydrogenphosphate + UDP-N-acetylmuramoyl-L-alanyl-D-gamma-glutamyl-meso-2,6-diaminopimelate-D-alanine  (cytosol)
   Genes: Psychrobacter_cryohalolentis_S24_bc20__testmultiplegenomes.RAST.CDS.39

8. UDP-N-acetylmuramoyl-L-alanyl-D-gamma-glutamyl-meso-2,6-diaminopimelate-D-alanine L,D-carboxypeptidase (UM4PCP)
   Water + UDP-N-acetylmuramoyl-L-alanyl-D-gamma-glutamyl-meso-2,6-diaminopimelate-D-alanine -> D-alanine + UDP-N-acetylmuramoyl-L-alanyl-D-gamma-glutamyl-meso-2,6-diaminopimelate  (cytosol)
   Genes: Psychrobacter_cryohalolentis_S24_bc20__testmultiplegenomes.RAST.CDS.934

9. murein D,D-carboxypeptidase (murein5px4p) (periplasm) (MDDCP1)
   Water + two disacharide linked murein units, pentapeptide crosslinked tetrapeptide (A2pm->D-ala) (middle of chain) <-> D-alanine + two disacharide linked murein units, tetrapeptide corsslinked tetrapeptide (A2pm->D-ala) (middle of chain)  (cytosol)
   Genes: Psychrobacter_cryohalolentis_S24_bc20__testmultiplegenomes.RAST.CDS.480 or Psychrobacter_cryohalolentis_S24_bc20__testmultiplegenomes.RAST.CDS.723

10. murein D,D-carboxypeptidase (murein5p4p) (periplasm) (MDDCP4)
   Water + two linked disacharide pentapeptide and tetrapeptide murein units (uncrosslinked, middle of chain) <-> D-alanine + two linked disacharide tetrapeptide murein units (uncrosslinked, middle of chain)  (cytosol)
   Genes: Psychrobacter_cryohalolentis_S24_bc20__testmultiplegenomes.RAST.CDS.723 or Psychrobacter_cryohalolentis_S24_bc20__testmultiplegenomes.RAST.CDS.480

11. UDP-N-acetylmuramoyl-L-alanyl-D-glutamyl-meso-2,6-diaminopimeloyl-D-alanyl-D-alanine synthetase (UGMDDS), EC 6.3.2.10
   D-Alanyl-D-alanine + ATP + UDP-N-acetylmuramoyl-L-alanyl-D-gamma-glutamyl-meso-2,6-diaminopimelate -> ADP + proton + hydrogenphosphate + UDP-N-acetylmuramoyl-L-alanyl-D-glutamyl-meso-2,6-diaminopimeloyl-D-alanyl-D-alanine  (cytosol)
   Genes: Psychrobacter_cryohalolentis_S24_bc20__testmultiplegenomes.RAST.CDS.2554

12. phospho-N-acetylmuramoyl-pentapeptide-transferase (meso-2,6-diaminopimelate) (PAPPT3), EC 2.7.8.13
   Undecaprenyl phosphate + UDP-N-acetylmuramoyl-L-alanyl-D-glutamyl-meso-2,6-diaminopimeloyl-D-alanyl-D-alanine -> Undecaprenyl-diphospho-N-acetylmuramoyl-L-alanyl-D-glutamyl-meso-2,6-diaminopimeloyl-D-alanyl-D-alanine + UMP  (cytosol)
   Genes: Psychrobacter_cryohalolentis_S24_bc20__testmultiplegenomes.RAST.CDS.2553

13. UDP-N-acetylglucosamine-N-acetylmuramyl-(pentapeptide)pyrophosphoryl-undecaprenol N-acetylglucosamine transferase (UAGPT3), EC 2.4.1.227
   UDP-N-acetyl-alpha-D-glucosamine(2-) + Undecaprenyl-diphospho-N-acetylmuramoyl-L-alanyl-D-glutamyl-meso-2,6-diaminopimeloyl-D-alanyl-D-alanine -> proton + Undecaprenyl-diphospho-N-acetylmuramoyl-(N-acetylglucosamine)-L-ala-D-glu-meso-2,6-diaminopimeloyl-D-ala-D-ala + UDP  (cytosol)
   Genes: Psychrobacter_cryohalolentis_S24_bc20__testmultiplegenomes.RAST.CDS.2207

14. glutamine synthetase (uaagmda) (GLNSP3), EC 6.3.1.2
   ATP + Ammonium + Undecaprenyl-diphospho-N-acetylmuramoyl-(N-acetylglucosamine)-L-ala-D-glu-meso-2,6-diaminopimeloyl-D-ala-D-ala -> ADP + proton + hydrogenphosphate + Undecaprenyl-diphospho-N-acetylmuramoyl-(N-acetylglucosamine)-L-alanyl-D-glutaminyl-meso-2,6-diaminopimeloyl-D-alanyl-D-alanine  (cytosol)
   Genes: Psychrobacter_cryohalolentis_S24_bc20__testmultiplegenomes.RAST.CDS.1565

15. Peptidoglycan subunit synthesis (PEPGLY)
   Peptidoglycan polymer (n-1 subunits) + proton + Undecaprenyl-diphospho-N-acetylmuramoyl-(N-acetylglucosamine)-L-ala-D-glu-meso-2,6-diaminopimeloyl-D-ala-D-ala -> Peptidoglycan polymer (n subunits) + Carbon dioxide + Undecaprenyl diphosphate  (cytosol)
   Genes: Psychrobacter_cryohalolentis_S24_bc20__testmultiplegenomes.RAST.CDS.2355 or Psychrobacter_cryohalolentis_S24_bc20__testmultiplegenomes.RAST.CDS.1787

16. undecaprenyl-diphosphatase (UDCPDP)
   Water + Undecaprenyl diphosphate -> proton + hydrogenphosphate + Undecaprenyl phosphate  (cytosol)
   Genes: Psychrobacter_cryohalolentis_S24_bc20__testmultiplegenomes.RAST.CDS.2155

17. phospho-N-acetylmuramoyl-pentapeptide-transferase (gamma-glutamate) (PAPPT2), EC 2.7.8.13
   UDP-N-acetylmuramoyl-L-alanyl-gamma-D-glutamyl-L-lysyl-D-alanyl-D-alanine + Undecaprenyl phosphate -> Undecaprenyl-diphospho-N-acetylmuramoyl-L-alanyl-gamma-D-glutamyl-L-lysyl-D-alanyl-D-alanine + UMP  (cytosol)
   Genes: Psychrobacter_cryohalolentis_S24_bc20__testmultiplegenomes.RAST.CDS.2553

18. UDP-N-acetylglucosamine-N-acetylmuramyl-(pentapeptide)pyrophosphoryl-undecaprenol N-acetylglucosamine transferase (UAGPT2), EC 2.4.1.227
   Undecaprenyl-diphospho-N-acetylmuramoyl-L-alanyl-gamma-D-glutamyl-L-lysyl-D-alanyl-D-alanine + UDP-N-acetyl-alpha-D-glucosamine(2-) -> proton + Undecaprenyl-diphospho-N-acetylmuramoyl-(N-acetylglucosamine)-L-alanyl-gamma-D-glutamyl-L-lysyl-D-alanyl-D-alanine + UDP  (cytosol)
   Genes: Psychrobacter_cryohalolentis_S24_bc20__testmultiplegenomes.RAST.CDS.2207

19. glutamine synthetase (uaaGgla) (GLNSP2), EC 6.3.1.2, 6.3.5.-
   ATP + Ammonium + Undecaprenyl-diphospho-N-acetylmuramoyl-(N-acetylglucosamine)-L-alanyl-gamma-D-glutamyl-L-lysyl-D-alanyl-D-alanine -> ADP + proton + hydrogenphosphate + Undecaprenyl-diphospho-N-acetylmuramoyl-(N-acetylglucosamine)-L-alanyl-D-isoglutaminyl-L-lysyl-D-alanyl-D-alanine  (cytosol)
   Genes: Psychrobacter_cryohalolentis_S24_bc20__testmultiplegenomes.RAST.CDS.1565

20. glucosamine-1-phosphate N-acetyltransferase (G1PACT), EC 2.3.1.157, 2.3.1.4
   Acetyl-CoA + D-Glucosamine 1-phosphate -> N-Acetyl-D-glucosamine 1-phosphate + Coenzyme A + proton  (cytosol)
   Genes: Psychrobacter_cryohalolentis_S24_bc20__testmultiplegenomes.RAST.CDS.2576 and Psychrobacter_cryohalolentis_S24_bc20__testmultiplegenomes.RAST.CDS.2576

21. glutamine synthetase (uaaAgld) (GLNSP1), EC 6.3.1.2
   ATP + Ammonium + Undecaprenyl-diphospho-N-acetylmuramoyl-(N-acetylglucosamine)-L-alanyl-D-glutamyl-L-lysyl-D-alanyl-D-alanine -> ADP + proton + hydrogenphosphate + Undecaprenyl-diphospho-N-acetylmuramoyl-(N-acetylglucosamine)-L-alanyl-D-glutaminyl-L-lysyl-D-alanyl-D-alanine  (cytosol)
   Genes: Psychrobacter_cryohalolentis_S24_bc20__testmultiplegenomes.RAST.CDS.1565

22. Hexadecanoyl(palmitoyl)-glycerol-3-phosphate O-acyltransferase (HDG3PACT)
   Glycerol 3-phosphate + fa6coa,Iso-C16:0 CoA Isohexadecanoyl-CoA <-> 1-hexadecanoyl-sn-glycerol 3-phosphate + Coenzyme A  (cytosol)
   Genes: Psychrobacter_cryohalolentis_S24_bc20__testmultiplegenomes.RAST.CDS.151

23. murein D,D-endopeptidase (murein4px4px4p) (periplasm) (MDDEP4)
   Water + three disacharide linked murein units (tetrapeptide crosslinked tetrapeptide (A2pm->D-ala) & tetrapeptide corsslinked tetrapepti... <Preview truncated at 128 characters> <-> three disacharide linked murein units (tetrapeptide crosslinked tetrapeptide (A2pm->D-ala), one uncrosslinked tetrapaptide) (mid... <Preview truncated at 128 characters>  (cytosol)
   Genes: Psychrobacter_cryohalolentis_S24_bc20__testmultiplegenomes.RAST.CDS.480 or Psychrobacter_cryohalolentis_S24_bc20__testmultiplegenomes.RAST.CDS.723

24. phosphoglucosamine mutase (PGAMT), EC 5.4.2.10
   D-Glucosamine 1-phosphate <-> D-Glucosamine 6-phosphate  (cytosol)
   Genes: Psychrobacter_cryohalolentis_S24_bc20__testmultiplegenomes.RAST.CDS.1123

25. Stearoyl-glycerol-3-phosphate O-acyltransferase (SGAT)
   Glycerol 3-phosphate + Stearoyl-CoA (n-C18:0CoA) -> 1-octadecanoyl-sn-glycerol 3-phosphate + Coenzyme A  (cytosol)
   Genes: Psychrobacter_cryohalolentis_S24_bc20__testmultiplegenomes.RAST.CDS.151

26. Tetradecanoyl-CoA(myristoyl)-glycerol-3-phosphate O-acyltransferase (TDG3PACT)
   Glycerol 3-phosphate + Tetradecanoyl-CoA (n-C14:0CoA) <-> 1-tetradecanoyl-sn-glycerol 3-phosphate + Coenzyme A  (cytosol)
   Genes: Psychrobacter_cryohalolentis_S24_bc20__testmultiplegenomes.RAST.CDS.151

27. DTDP-4-Dehydrorhamnose 3, 5-Epimerase (TDPDRE), EC 5.1.3.13
   dTDP-4-dehydro-6-deoxy-alpha-D-glucose(2-) -> dTDP-4-dehydro-6-deoxy-L-mannose(2-)  (cytosol)

28. UDP-N-acetylmuramoyl-L-alanyl-D-glutamyl-L-lysine:alanyl-D-alanine (UAAGLAA)
   D-Alanyl-D-alanine + ATP + UDP-N-acetylmuramoyl-L-alanyl-gamma-D-glutamyl-L-lysine <-> ADP + proton + hydrogenphosphate + UDP-N-acetylmuramoyl-L-alanyl-gamma-D-glutamyl-L-lysyl-D-alanyl-D-alanine  (cytosol)
   Genes: Psychrobacter_cryohalolentis_S24_bc20__testmultiplegenomes.RAST.CDS.2554

29. UDP-N-acetylenolpyruvoylglucosamine reductase (UAPGR), EC 1.3.1.98
   proton + Nicotinamide adenine dinucleotide phosphate - reduced + UDP-N-acetyl-3-O-(1-carboxyvinyl)-D-glucosamine -> Nicotinamide adenine dinucleotide phosphate + UDP-N-acetylmuramate  (cytosol)
   Genes: Psychrobacter_cryohalolentis_S24_bc20__testmultiplegenomes.RAST.CDS.1597

30. UDP-N-acetylmuramoyl-L-alanine synthetase (UAMAS), EC 6.3.2.8
   L-alanine + ATP + UDP-N-acetylmuramate -> ADP + proton + hydrogenphosphate + UDP-N-acetylmuramoyl-L-alanine  (cytosol)
   Genes: Psychrobacter_cryohalolentis_S24_bc20__testmultiplegenomes.RAST.CDS.2206

31. UDP-N-acetylmuramoyl-L-alanyl-D-glutamate synthetase (UAMAGS), EC 6.3.2.9
   ATP + D-Glutamate + UDP-N-acetylmuramoyl-L-alanine -> ADP + proton + hydrogenphosphate + UDP-N-acetylmuramoyl-L-alanyl-D-glutamate  (cytosol)
   Genes: Psychrobacter_cryohalolentis_S24_bc20__testmultiplegenomes.RAST.CDS.2542

32. UDP-N-acetylmuramoyl-L-alanyl-D-glutamyl-meso-2,6-diaminopimelate synthetase (UAAGDS), EC 6.3.2.13
   meso-2,6-Diaminoheptanedioate + ATP + UDP-N-acetylmuramoyl-L-alanyl-D-glutamate -> ADP + proton + hydrogenphosphate + UDP-N-acetylmuramoyl-L-alanyl-D-gamma-glutamyl-meso-2,6-diaminopimelate  (cytosol)
   Genes: Psychrobacter_cryohalolentis_S24_bc20__testmultiplegenomes.RAST.CDS.2555